Transport of unknown mechanism in an organism or community that the file does not name
Subsystem of 428 (emmaatlls/git_repository_emma), a genome-scale metabolic model of an organism or community that the file does not name. It holds 2 reactions.
The model file names no subsystems; reactions are grouped by the subsystem or pathway that their identifiers have in BiGG, VMH, KEGG or MetaCyc, so a group may be only a fragment of its pathway.

- 2,3-Dihydroxybenzoate [cytosol] + H+ [cytosol] -> 2,3-dihydroxybenzoate [extracellular space]. DH23t, no gene assigned.
Boundary reactions, extracellular space, leaves the system: Acetamide.